filtered-Reactions.tbl (DriesClose/Validation-PaRMMoSaHN): erythritol biosynthesis II
Organism: an organism or community that the file does not name
4 reactions and 5 genes.

- NADP + Ethanol <-> H+ + NADPH + Acetaldehyde in the cytosol. Ethanol:NADP+ oxidoreductase (EC 1.1.1.2), encoded by MAHDIM_12250.
- NADP + Glycerol <-> H+ + NADPH + D-Glyceraldehyde in the cytosol. Glycerol:NADP+ oxidoreductase (EC 1.1.1.21, 1.1.1.139), encoded by MAHDIM_01965 or MAHDIM_02315 or MAHDIM_07010 or MAHDIM_10890 or MAHDIM_12250.
- NADP + Tryptophol <-> H+ + NADPH + Indoleacetaldehyde in the cytosol. indole-3-ethanol:NADP+ oxidoreductase (EC 1.1.1.2), encoded by MAHDIM_12250.
- NADP + 6-Hydroxyhexanoate <-> H+ + NADPH + 6-Oxohexanoate in the cytosol. 6-Hydroxyhexanoate:NADP+ oxidoreductase (EC 1.1.1.2), encoded by MAHDIM_12250.

Genes: MAHDIM_12250, MAHDIM_01965, MAHDIM_02315, MAHDIM_07010, MAHDIM_10890